filtered-Reactions.tbl (DriesClose/Validation-PaRMMoSaHN): D-phenylglycine degradation
Organism: an organism or community that the file does not name
6 reactions and 2 genes.

1. 4-hydroxybenzaldehyde:NAD+ oxidoreductase, EC 1.2.1.28
   H2O + NAD + p-Hydroxybenzaldehyde ⇌ 2 H+ + NADH + 4-Hydroxybenzoate  (cytosol)
   Genes: OCPOBL_13455

2. Benzaldehyde:NAD+ oxidoreductase, EC 1.2.1.29
   H2O + NAD + Benzaldehyde ⇌ 2 H+ + NADH + Benzoate  (cytosol)
   Genes: OCPOBL_13455

3. p-Methylbenzaldehyde:NADP+ oxidoreductase, EC 1.2.1.7
   H2O + NADP + p-Tolualdehyde ⇌ 2 H+ + NADPH + Toluate  (cytosol)
   Genes: OCPOBL_10960 or OCPOBL_13455

4. rxn03934, EC 1.2.1.7
   H2O + NADP + o-Tolualdehyde ⇌ 2 H+ + NADPH + o-Toluate  (cytosol)
   Genes: OCPOBL_10960 or OCPOBL_13455

5. rxn03935, EC 1.2.1.7
   H2O + NADP + m-Tolualdehyde ⇌ 2 H+ + NADPH + m-toluate  (cytosol)
   Genes: OCPOBL_10960 or OCPOBL_13455

6. 3-hydroxybenzaldehyde:NAD+ oxidoreductase, EC 1.2.1.28
   H2O + NAD + 3-Hydroxybenzaldehyde ⇌ 2 H+ + NADH + 3-Hydroxybenzoate  (cytosol)
   Genes: OCPOBL_13455

Genes: OCPOBL_13455, OCPOBL_10960